One subsystem of Path2Models BMID000000140239, a genome-scale metabolic model of Pseudomonas fluorescens (strain Pf-5 / ATCC BAA-477): 1 reaction and 1 gene.
The model assigns no subsystems; reactions are grouped by the KEGG pathway of their KEGG reaction, so a group may be only a fragment of its pathway. Arrows are two-way because the pipeline did not curate directions.

1. sedoheptulose-7-phosphate:D-glyceraldehyde-3-phosphate glycolaldehydetransferase, EC 2.2.1.-, 2.2.1.1
   sedoheptulose 7-phosphate(2-) + 1-deoxy-1-imino-D-erythrose 4-phosphate <-> 3-amino-3-deoxy-D-fructose 6-phosphate + D-ribose 5-phosphate  (intracellular)
   Genes: PFL_5786

Subsystem: Biosynthesis of ansamycins